One subsystem of AAA028G02 (joshamilton/Hamilton_acI_2017), a genome-scale metabolic model of an organism or community that the file does not name: 4 reactions and 4 genes.
The model file names no subsystems; reactions are grouped by the subsystem or pathway that their identifiers have in BiGG, VMH, KEGG or MetaCyc, so a group may be only a fragment of its pathway.

1. (S)-4-Amino-5-oxopentanoate 4,5-aminomutase, EC 5.4.3.8
   5-Aminolevulinate <=> L-Glutamate1-semialdehyde  (cytosol)
   Genes: AAA028G02_CDS_1972

2. Heme O synthase, EC 2.5.1.-
   Heme + Farnesyldiphosphate <=> hemeO  (cytosol)
   Genes: AAA028G02_CDS_1640

3. L-Glutamate:tRNA(Glu) ligase (AMP-forming), EC 6.1.1.17, 6.1.1.24
   L-Glutamate + tRNA-Glu => L-Glutamyl-tRNA-Glu  (cytosol)
   Genes: AAA028G02_CDS_1509

4. Coproporphyrinogen:oxygen oxidoreductase(decarboxylating), EC 1.3.3.3
   CoproporphyrinogenIII <=> ProtoporphyrinogenIX  (cytosol)
   Genes: AAA028G02_CDS_1498

Subsystem: Porphyrin and chlorophyll metabolism